A KEGG organism pathway
Organism: Staphylococcus aureus subsp. aureus 11819-97 (CA-MRSA) (Prokaryotes > Bacteria > Bacilli > Staphylococcus) (part 3 of 6)
The steps and any description are KEGG's general ones. This genome's genes are matched to them by orthology.

## Reaction sequence 33 (genes listed for only part of it)
(1) Acetyl-CoA <=> Malonyl-CoA. ATP + Acetyl-CoA + HCO3- <=> ADP + Orthophosphate + Malonyl-CoA (R00742, EC 6.4.1.2). Catalysed by acetyl-CoA carboxylase, biotin carboxylase subunit: accC (MS7_1544), MS7_1622; acetyl-CoA carboxylase carboxyl transferase subunit alpha: accA (MS7_1706); acetyl-CoA carboxylase carboxyl transferase subunit beta: accD (MS7_1707); acetyl-CoA carboxylase biotin carboxyl carrier protein: accB (MS7_1545), MS7_1623.
(2) Malonyl-CoA <=> Malonyl-[acyl-carrier protein]. Malonyl-CoA + Acyl-carrier protein <=> CoA + Malonyl-[acyl-carrier protein] (R01626, EC 2.3.1.39). Catalysed by [acyl-carrier-protein] S-malonyltransferase: fabD (MS7_1188).
(3) From the substrate of step 1: Acetyl-CoA <=> Acetyl-[acyl-carrier protein]. Reaction R01624. No gene is listed for this step.
(4) Acetyl-[acyl-carrier protein] + Malonyl-[acyl-carrier protein] <=> Acetoacetyl-[acp]. Reaction R04355 (fabF), as in step 1 of reaction sequence 1.
  Alternative to steps 3-4: Acetyl-CoA + Malonyl-[acyl-carrier protein] <=> Acetoacetyl-[acp]. Acetyl-CoA + Malonyl-[acyl-carrier protein] <=> Acetoacetyl-[acp] + CoA + CO2 (R10707, EC 2.3.1.180). Catalysed by 3-oxoacyl-[acyl-carrier-protein] synthase III: fabH (MS7_0938).

## Reaction sequence 34
(1) UDP-N-acetyl-alpha-D-glucosamine <=> UDP-2-acetamido-2,6-dideoxy-beta-L-arabino-hexos-4-ulose. UDP-N-acetyl-alpha-D-glucosamine <=> UDP-2-acetamido-2,6-dideoxy-beta-L-arabino-hexos-4-ulose + H2O (R09697, EC 4.2.1.115). Catalysed by UDP-N-acetylglucosamine 4,6-dehydratase: MS7_0147.
(2) UDP-2-acetamido-2,6-dideoxy-beta-L-arabino-hexos-4-ulose <=> UDP-2-acetamido-2,6-dideoxy-beta-L-lyxo-4-hexulose (R12553, EC 1.1.1.367). Catalysed by UDP-2-acetamido-2,6-beta-L-arabino-hexul-4-ose reductase: capF (MS7_0148).
(3) UDP-2-acetamido-2,6-dideoxy-beta-L-lyxo-4-hexulose <=> UDP-2-acetamido-2,6-dideoxy-beta-L-talose. UDP-2-acetamido-2,6-dideoxy-beta-L-lyxo-4-hexulose + NADPH + H+ <=> UDP-2-acetamido-2,6-dideoxy-beta-L-talose + NADP+ (R12552, EC 1.1.1.367). Catalysed by UDP-2-acetamido-2,6-beta-L-arabino-hexul-4-ose reductase: capF.
(4) UDP-2-acetamido-2,6-dideoxy-beta-L-talose <=> UDP-N-acetyl-beta-L-fucosamine (R10676, EC 5.1.3.28). Catalysed by UDP-N-acetyl-L-fucosamine synthase: MS7_0149.

## Reaction sequence 35
(1) L-Ornithine <=> L-Glutamate 5-semialdehyde. L-Ornithine + 2-Oxoglutarate <=> L-Glutamate 5-semialdehyde + L-Glutamate (R00667, EC 2.6.1.13). Catalysed by ornithine--oxo-acid transaminase: MS7_0178, MS7_0912.
(2) L-Glutamate 5-semialdehyde <=> (S)-1-Pyrroline-5-carboxylate. L-Glutamate 5-semialdehyde <=> (S)-1-Pyrroline-5-carboxylate + H2O (R03314). Non-enzymatic.
(3) (S)-1-Pyrroline-5-carboxylate <=> L-Proline. L-Proline + NAD+ <=> (S)-1-Pyrroline-5-carboxylate + NADH + H+ (R01248, EC 1.5.1.2). Catalysed by pyrroline-5-carboxylate reductase: proC (MS7_1520). Alternatively: L-Proline + NADP+ <=> (S)-1-Pyrroline-5-carboxylate + NADPH + H+ (R01251, EC 1.5.1.2). Catalysed by pyrroline-5-carboxylate reductase: proC.
(4) L-Proline <=> (S)-1-Pyrroline-5-carboxylate. L-Proline + Quinone <=> (S)-1-Pyrroline-5-carboxylate + Hydroquinone (R01253, EC 1.5.5.2). Catalysed by proline dehydrogenase: fadM (MS7_1770).

## Reaction sequence 36
(1) 5-(2-Hydroxyethyl)-4-methylthiazole <=> 4-Methyl-5-(2-phosphooxyethyl)thiazole. ATP + 5-(2-Hydroxyethyl)-4-methylthiazole <=> ADP + 4-Methyl-5-(2-phosphooxyethyl)thiazole (R04448, EC 2.7.1.50). Catalysed by hydroxyethylthiazole kinase: thiM (MS7_2108).
(2) New starting compound: 4-Amino-5-hydroxymethyl-2-methylpyrimidine <=> 4-Amino-2-methyl-5-(phosphooxymethyl)pyrimidine. ATP + 4-Amino-5-hydroxymethyl-2-methylpyrimidine <=> ADP + 4-Amino-2-methyl-5-(phosphooxymethyl)pyrimidine (R03471, EC 2.7.1.49). Catalysed by hydroxymethylpyrimidine/phosphomethylpyrimidine kinase: thiD (MS7_2109).
(3) 4-Amino-2-methyl-5-(phosphooxymethyl)pyrimidine <=> 4-Amino-5-hydroxymethyl-2-methylpyrimidine diphosphate. ATP + 4-Amino-2-methyl-5-(phosphooxymethyl)pyrimidine <=> ADP + 4-Amino-5-hydroxymethyl-2-methylpyrimidine diphosphate (R04509, EC 2.7.4.7). Catalysed by hydroxymethylpyrimidine/phosphomethylpyrimidine kinase: thiD.
(4) 4-Amino-5-hydroxymethyl-2-methylpyrimidine diphosphate + 4-Methyl-5-(2-phosphooxyethyl)thiazole <=> Thiamin monophosphate. 4-Amino-5-hydroxymethyl-2-methylpyrimidine diphosphate + 4-Methyl-5-(2-phosphooxyethyl)thiazole <=> Diphosphate + Thiamin monophosphate (R03223, EC 2.5.1.3). Catalysed by thiamine-phosphate pyrophosphorylase: thiE (MS7_2107).

## Reaction sequence 37
(1) Dimethylallyl diphosphate + Isopentenyl diphosphate <=> Geranyl diphosphate. Dimethylallyl diphosphate + Isopentenyl diphosphate <=> Diphosphate + Geranyl diphosphate (R01658, EC 2.5.1.1). Catalysed by geranylgeranyl diphosphate synthase, type II: ispA (MS7_1539).
(2) Geranyl diphosphate + Isopentenyl diphosphate <=> trans,trans-Farnesyl diphosphate. Geranyl diphosphate + Isopentenyl diphosphate <=> Diphosphate + trans,trans-Farnesyl diphosphate (R02003, EC 2.5.1.10). Catalysed by geranylgeranyl diphosphate synthase, type II: ispA.
(3) trans,trans-Farnesyl diphosphate + Isopentenyl diphosphate <=> Geranylgeranyl diphosphate. trans,trans-Farnesyl diphosphate + Isopentenyl diphosphate <=> Diphosphate + Geranylgeranyl diphosphate (R02061, EC 2.5.1.29). Catalysed by geranylgeranyl diphosphate synthase, type II: ispA.

## Reaction sequence 38
(1) alpha-D-Glucose <=> alpha-D-Glucose 6-phosphate. Reaction R01786 (MS7_1564), as in step 1 of reaction sequence 7.
(2) alpha-D-Glucose 6-phosphate <=> D-Glucose 1-phosphate. D-Glucose 1-phosphate <=> alpha-D-Glucose 6-phosphate (R00959, EC 5.4.2.2). Catalysed by phosphoglucomutase: pgcA (MS7_2497).
(3) D-Glucose 1-phosphate <=> UDP-glucose. UTP + D-Glucose 1-phosphate <=> Diphosphate + UDP-glucose (R00289, EC 2.7.7.9). Catalysed by UTP--glucose-1-phosphate uridylyltransferase: galU (MS7_2503).

## Reaction sequence 39
(1) Choline <=> Betaine aldehyde. Choline + Acceptor <=> Betaine aldehyde + Reduced acceptor (R01025, EC 1.1.99.1). Catalysed by choline dehydrogenase: betA (MS7_2616).
(2) Betaine aldehyde <=> Betaine. Betaine aldehyde + NAD+ + H2O <=> Betaine + NADH + 2 H+ (R02565, EC 1.2.1.8). Catalysed by betaine-aldehyde dehydrogenase: betB (MS7_2617). Alternatively: Betaine aldehyde + NADP+ + H2O <=> Betaine + NADPH + 2 H+ (R02566, EC 1.2.1.8). Catalysed by betaine-aldehyde dehydrogenase: betB.

## Reaction sequence 40
(1) Pyruvate + Thiamin diphosphate => 2-(alpha-Hydroxyethyl)thiamine diphosphate. Pyruvate + Thiamin diphosphate <=> 2-(alpha-Hydroxyethyl)thiamine diphosphate + CO2 (R00014, EC 1.2.4.1, 2.2.1.6). Catalysed by pyruvate dehydrogenase E1 component subunit alpha: pdhA (MS7_1050); pyruvate dehydrogenase E1 component subunit beta: pdhB (MS7_1051); acetolactate synthase I/II/III large subunit: ilvB, alsS; acetolactate synthase I/III small subunit: MS7_2067.
(2) 2-(alpha-Hydroxyethyl)thiamine diphosphate + Enzyme N6-(lipoyl)lysine <=> [Dihydrolipoyllysine-residue acetyltransferase] S-acetyldihydrolipoyllysine + Thiamin diphosphate (R03270, EC 1.2.4.1). Catalysed by pyruvate dehydrogenase E1 component subunit alpha: pdhA; pyruvate dehydrogenase E1 component subunit beta: pdhB.
(3) [Dihydrolipoyllysine-residue acetyltransferase] S-acetyldihydrolipoyllysine => Acetyl-CoA + Enzyme N6-(dihydrolipoyl)lysine. Acetyl-CoA + Enzyme N6-(dihydrolipoyl)lysine <=> CoA + [Dihydrolipoyllysine-residue acetyltransferase] S-acetyldihydrolipoyllysine (R02569, EC 2.3.1.12). Catalysed by pyruvate dehydrogenase E2 component (dihydrolipoyllysine-residue acetyltransferase): pdhC (MS7_1052).
  Alternative to steps 1-3: Pyruvate <=> Acetyl-CoA. Pyruvate + CoA + NAD+ <=> Acetyl-CoA + CO2 + NADH + H+ (R00209, EC 1.2.1.104). Catalysed by pyruvate dehydrogenase E1 component subunit alpha: pdhA; pyruvate dehydrogenase E1 component subunit beta: pdhB; dihydrolipoyl dehydrogenase: MS7_1053, MS7_1536; pyruvate dehydrogenase E2 component (dihydrolipoyllysine-residue acetyltransferase): pdhC. Alternatively: 2 Reduced ferredoxin + Acetyl-CoA + CO2 + 2 H+ <=> 2 Oxidized ferredoxin + Pyruvate + CoA (R01196, EC 1.2.7.11). Catalysed by 2-oxoglutarate/2-oxoacid ferredoxin oxidoreductase subunit alpha: MS7_1247; 2-oxoglutarate/2-oxoacid ferredoxin oxidoreductase subunit beta: MS7_1248.
(4) Enzyme N6-(dihydrolipoyl)lysine <=> Enzyme N6-(lipoyl)lysine. Reaction R07618 (MS7_1053, MS7_1536), as in step 6 of reaction sequence 2.

## Reaction sequence 41
(1) Carbamoyl phosphate + L-Ornithine <=> L-Citrulline. Carbamoyl phosphate + L-Ornithine <=> Orthophosphate + L-Citrulline (R01398, EC 2.1.3.3). Catalysed by ornithine carbamoyltransferase: MS7_1124, MS7_2639.
(2) L-Citrulline + L-Aspartate <=> N-(L-Arginino)succinate. ATP + L-Citrulline + L-Aspartate <=> AMP + Diphosphate + N-(L-Arginino)succinate (R01954, EC 6.3.4.5). Catalysed by argininosuccinate synthase: argG (MS7_0916).
(3) N-(L-Arginino)succinate <=> L-Arginine + Fumarate. N-(L-Arginino)succinate <=> Fumarate + L-Arginine (R01086, EC 4.3.2.1). Catalysed by argininosuccinate lyase: argH (MS7_0915).

## Reaction sequence 42
(1) L-Ornithine <=> D-Ornithine (R00672, EC 5.1.1.12). Catalysed by ornithine racemase: MS7_2201.
(2) D-Ornithine + Citrate <=> N5-Citryl-D-ornithine. D-Ornithine + Citrate + ATP <=> N5-Citryl-D-ornithine + AMP + Diphosphate (R12353, EC 6.3.2.58). Catalysed by D-ornithine---citrate ligase: MS7_2204.
(3) N5-Citryl-D-ornithine + Citrate <=> Staphyloferrin A. N5-Citryl-D-ornithine + Citrate + ATP <=> Staphyloferrin A + AMP + Diphosphate (R12354, EC 6.3.2.57). Catalysed by staphyloferrin A synthase: MS7_2202.

## Reaction sequence 43
(1) Octanoyl-[acp] <=> [Glycine cleavage system H]-N6-octanoyl-L-lysine. Octanoyl-[acp] + Glycine cleavage system H <=> [Glycine cleavage system H]-N6-octanoyl-L-lysine + Acyl-carrier protein (R12428, EC 2.3.1.181). Catalysed by lipoyl(octanoyl) transferase: lipM (MS7_1550).
(2) [Glycine cleavage system H]-N6-octanoyl-L-lysine <=> Dihydrolipoylprotein. [Glycine cleavage system H]-N6-octanoyl-L-lysine + [Fe-S] cluster scaffold protein carrying a [4Fe-4S]2+ cluster + 2 S-Adenosyl-L-methionine + 2 Reduced [2Fe-2S] ferredoxin + 8 H+ <=> Dihydrolipoylprotein + [Fe-S] cluster scaffold protein + 2 Hydrogen sulfide + 4 Fe2+ + 2 L-Methionine + 2 5'-Deoxyadenosine + 2 Oxidized [2Fe-2S] ferredoxin (R12424, EC 2.8.1.8). Catalysed by lipoyl synthase: lipA (MS7_0880).
(3) Dihydrolipoylprotein <=> Enzyme N6-(dihydrolipoyl)lysine. Dihydrolipoylprotein + Lipoyl-carrier protein E2 <=> Glycine cleavage system H + Enzyme N6-(dihydrolipoyl)lysine (R12432, EC 2.3.1.204). Catalysed by lipoyl-[GcvH]:protein N-lipoyltransferase: lipL (MS7_0578).

## Reaction sequence 44
(1) L-Histidine <=> D-Histidine (R12313, EC 5.1.1.24). Catalysed by histidine racemase: MS7_2483.
(2) D-Histidine <=> (2S)-2-Amino-4-{[(1R)-1-carboxy-2-(1H-imidazol-4-yl)ethyl]amino}butanoate. S-Adenosyl-L-methionine + D-Histidine <=> (2S)-2-Amino-4-{[(1R)-1-carboxy-2-(1H-imidazol-4-yl)ethyl]amino}butanoate + 5'-Methylthioadenosine (R12341, EC 2.5.1.152). Catalysed by histidine 2-aminobutanoyltransferase: MS7_2482.
(3) (2S)-2-Amino-4-{[(1R)-1-carboxy-2-(1H-imidazol-4-yl)ethyl]amino}butanoate <=> Staphylopine. Staphylopine + NADP+ + H2O <=> (2S)-2-Amino-4-{[(1R)-1-carboxy-2-(1H-imidazol-4-yl)ethyl]amino}butanoate + Pyruvate + NADPH + H+ (R12237, EC 1.5.1.52). Catalysed by staphylopine/pseudopaline/yersinopine dehydrogenase: MS7_2481.

## Reaction sequence 45
(1) L-Serine <=> O-Acetyl-L-serine. L-Serine + Acetyl-CoA <=> O-Acetyl-L-serine + CoA (R00586, EC 2.3.1.30). Catalysed by serine O-acetyltransferase: cysE (MS7_0518).
(2) O-Acetyl-L-serine + Hydrogen sulfide <=> L-Cysteine. O-Acetyl-L-serine + Hydrogen sulfide <=> L-Cysteine + Acetate (R00897, EC 2.5.1.47). Catalysed by cysteine synthase: cysK (MS7_0490).

## Reaction sequence 46
(1) Acetyl-CoA <=> Acetyl phosphate. Acetyl-CoA + Orthophosphate <=> CoA + Acetyl phosphate (R00230, EC 2.3.1.8). Catalysed by phosphate acetyltransferase: pta (MS7_0577).
(2) Acetyl phosphate <=> Acetate. ATP + Acetate <=> ADP + Acetyl phosphate (R00315, EC 2.7.2.1). Catalysed by acetate kinase: ackA (MS7_1717).

## Reaction sequence 47
(1) UDP-N-acetyl-alpha-D-glucosamine <=> UDP-N-acetyl-D-mannosamine (R00420, EC 5.1.3.14). Catalysed by UDP-N-acetylglucosamine 2-epimerase (non-hydrolysing): MS7_0158, MS7_2127.
(2) UDP-N-acetyl-D-mannosamine <=> UDP-N-acetyl-D-mannosaminouronate. UDP-N-acetyl-D-mannosamine + 2 NAD+ + H2O <=> UDP-N-acetyl-D-mannosaminouronate + 2 NADH + 2 H+ (R03317, EC 1.1.1.336). Catalysed by UDP-N-acetyl-D-mannosaminuronic acid dehydrogenase: wecC (MS7_0157).

## Reaction sequence 48 (genes listed for only part of it)
(1) 5-Phospho-alpha-D-ribose 1-diphosphate <=> 1-(5-Phospho-D-ribosyl)-ATP. 1-(5-Phospho-D-ribosyl)-ATP + Diphosphate <=> ATP + 5-Phospho-alpha-D-ribose 1-diphosphate (R01071, EC 2.4.2.17). Catalysed by ATP phosphoribosyltransferase: hisG (MS7_2684).
(2) 1-(5-Phospho-D-ribosyl)-ATP <=> Phosphoribosyl-AMP. 1-(5-Phospho-D-ribosyl)-ATP + H2O <=> Phosphoribosyl-AMP + Diphosphate (R04035, EC 3.6.1.31). Catalysed by phosphoribosyl-AMP cyclohydrolase / phosphoribosyl-ATP pyrophosphohydrolase: hisE (MS7_2677).
(3) Phosphoribosyl-AMP <=> 5-(5-Phospho-D-ribosylaminoformimino)-1-(5-phosphoribosyl)-imidazole-4-carboxamide. Phosphoribosyl-AMP + H2O <=> 5-(5-Phospho-D-ribosylaminoformimino)-1-(5-phosphoribosyl)-imidazole-4-carboxamide (R04037, EC 3.5.4.19). Catalysed by phosphoribosyl-AMP cyclohydrolase / phosphoribosyl-ATP pyrophosphohydrolase: hisE.
(4) 5-(5-Phospho-D-ribosylaminoformimino)-1-(5-phosphoribosyl)-imidazole-4-carboxamide <=> N-(5'-Phospho-D-1'-ribulosylformimino)-5-amino-1-(5''-phospho-D-ribosyl)-4-imidazolecarboxamide (R04640, EC 5.3.1.16). Catalysed by phosphoribosylformimino-5-aminoimidazole carboxamide ribotide isomerase: hisA (MS7_2679).
(5) N-(5'-Phospho-D-1'-ribulosylformimino)-5-amino-1-(5''-phospho-D-ribosyl)-4-imidazolecarboxamide <=> D-erythro-1-(Imidazol-4-yl)glycerol 3-phosphate. N-(5'-Phospho-D-1'-ribulosylformimino)-5-amino-1-(5''-phospho-D-ribosyl)-4-imidazolecarboxamide + L-Glutamine <=> D-erythro-1-(Imidazol-4-yl)glycerol 3-phosphate + 1-(5'-Phosphoribosyl)-5-amino-4-imidazolecarboxamide + L-Glutamate (R04558, EC 4.3.2.10). Catalysed by imidazole glycerol-phosphate synthase subunit HisF: hisF (MS7_2678); imidazole glycerol-phosphate synthase subunit HisH: hisH (MS7_2680).
(6) D-erythro-1-(Imidazol-4-yl)glycerol 3-phosphate <=> 3-(Imidazol-4-yl)-2-oxopropyl phosphate. D-erythro-1-(Imidazol-4-yl)glycerol 3-phosphate <=> 3-(Imidazol-4-yl)-2-oxopropyl phosphate + H2O (R03457, EC 4.2.1.19). Catalysed by imidazoleglycerol-phosphate dehydratase: MS7_2681.
(7) 3-(Imidazol-4-yl)-2-oxopropyl phosphate <=> L-Histidinol phosphate. L-Histidinol phosphate + 2-Oxoglutarate <=> 3-(Imidazol-4-yl)-2-oxopropyl phosphate + L-Glutamate (R03243, EC 2.6.1.9). Catalysed by histidinol-phosphate aminotransferase: hisC (MS7_0775), MS7_2682.
(8) L-Histidinol phosphate <=> L-Histidinol. Reaction R03013. No gene is listed for this step.
(9) L-Histidinol <=> L-Histidinal. L-Histidinol + NAD+ <=> L-Histidinal + NADH + H+ (R03012, EC 1.1.1.23). Catalysed by histidinol dehydrogenase: hisD (MS7_2683).
(10) L-Histidinal <=> L-Histidine. L-Histidinal + H2O + NAD+ <=> L-Histidine + NADH + H+ (R01163, EC 1.1.1.23). Catalysed by histidinol dehydrogenase: hisD.

## Reaction sequence 49 (genes listed for only part of it)
(1) L-Glutamate <=> L-Glutamyl-tRNA(Glu). tRNA(Glu) + L-Glutamate + ATP <=> L-Glutamyl-tRNA(Glu) + Diphosphate + AMP (R05578, EC 6.1.1.24). Catalysed by nondiscriminating glutamyl-tRNA synthetase: gltX (MS7_0517).
(2) L-Glutamyl-tRNA(Glu) <=> (S)-4-Amino-5-oxopentanoate. Reaction R04109 (hemA), as in step 1 of reaction sequence 12.
(3) (S)-4-Amino-5-oxopentanoate <=> 5-Aminolevulinate. Reaction R02272 (MS7_1675, MS7_1899), as in step 2 of reaction sequence 12.
(4) 5-Aminolevulinate <=> Porphobilinogen. Reaction R00036 (hemB), as in step 3 of reaction sequence 12.
(5) Porphobilinogen <=> Hydroxymethylbilane. Reaction R00084 (hemC), as in step 4 of reaction sequence 12.
(6) Hydroxymethylbilane <=> Uroporphyrinogen III. Reaction R03165 (MS7_1677), as in step 5 of reaction sequence 12.
(7) Uroporphyrinogen III <=> Coproporphyrinogen III. Reaction R03197 (hemE), as in step 6 of reaction sequence 12.
(8) Coproporphyrinogen III <=> Protoporphyrinogen IX. Reaction R03220 or R06895. No gene is listed for this step.
(9) Protoporphyrinogen IX <=> Protoporphyrin. Protoporphyrinogen IX + 3 Oxygen <=> Protoporphyrin + 3 Hydrogen peroxide (R03222, EC 1.3.3.4). Catalysed by protoporphyrinogen/coproporphyrinogen III oxidase: hemG.
(10) Protoporphyrin <=> Heme. Protoporphyrin + Fe2+ <=> Heme + 2 H+ (R00310, EC 4.98.1.1). Catalysed by protoporphyrin/coproporphyrin ferrochelatase: hemH.

## Reaction sequence 50 (genes listed for only part of it)
(1) L-Aspartate <=> 4-Phospho-L-aspartate. Reaction R00480 (MS7_1286, MS7_1349), as in step 1 of reaction sequence 8.
(2) 4-Phospho-L-aspartate <=> L-Aspartate 4-semialdehyde. Reaction R02291 (asd), as in step 2 of reaction sequence 8.
(3) L-Aspartate 4-semialdehyde <=> (2S,4S)-4-Hydroxy-2,3,4,5-tetrahydrodipicolinate. L-Aspartate 4-semialdehyde + Pyruvate <=> (2S,4S)-4-Hydroxy-2,3,4,5-tetrahydrodipicolinate + H2O (R10147, EC 4.3.3.7). Catalysed by 4-hydroxy-tetrahydrodipicolinate synthase: dapA (MS7_1351).
(4) (2S,4S)-4-Hydroxy-2,3,4,5-tetrahydrodipicolinate <=> 2,3,4,5-Tetrahydrodipicolinate. 2,3,4,5-Tetrahydrodipicolinate + NAD+ + H2O <=> (2S,4S)-4-Hydroxy-2,3,4,5-tetrahydrodipicolinate + NADH + H+ (R04198, EC 1.17.1.8). Catalysed by 4-hydroxy-tetrahydrodipicolinate reductase: dapB (MS7_1352). Alternatively: 2,3,4,5-Tetrahydrodipicolinate + NADP+ + H2O <=> (2S,4S)-4-Hydroxy-2,3,4,5-tetrahydrodipicolinate + NADPH + H+ (R04199, EC 1.17.1.8). Catalysed by 4-hydroxy-tetrahydrodipicolinate reductase: dapB.
(5) 2,3,4,5-Tetrahydrodipicolinate <=> N-Acetyl-L-2-amino-6-oxopimelate. 2,3,4,5-Tetrahydrodipicolinate + Acetyl-CoA + H2O <=> N-Acetyl-L-2-amino-6-oxopimelate + CoA (R04364, EC 2.3.1.89). Catalysed by tetrahydrodipicolinate N-acetyltransferase: dapD (MS7_1353).
(6) N-Acetyl-L-2-amino-6-oxopimelate <=> N6-Acetyl-LL-2,6-diaminoheptanedioate. N6-Acetyl-LL-2,6-diaminoheptanedioate + 2-Oxoglutarate <=> N-Acetyl-L-2-amino-6-oxopimelate + L-Glutamate (R04467, EC 2.6.1.-). Catalysed by aminotransferase: patA (MS7_1007).
(7) N6-Acetyl-LL-2,6-diaminoheptanedioate <=> LL-2,6-Diaminoheptanedioate. Reaction R02733. No gene is listed for this step.
(8) LL-2,6-Diaminoheptanedioate <=> meso-2,6-Diaminoheptanedioate. Reaction R02735. No gene is listed for this step.
(9) meso-2,6-Diaminoheptanedioate <=> L-Lysine. meso-2,6-Diaminoheptanedioate <=> L-Lysine + CO2 (R00451, EC 4.1.1.20). Catalysed by diaminopimelate decarboxylase: lysA (MS7_1356).

## Reaction sequence 51 (genes listed for only part of it)
(1) Malonyl-[acyl-carrier protein] <=> Malonyl-[acp] methyl ester. Reaction R09543. No gene is listed for this step.
(2) Malonyl-[acp] methyl ester <=> 3-Ketoglutaryl-[acp] methyl ester. Malonyl-[acp] methyl ester + Malonyl-[acyl-carrier protein] <=> 3-Ketoglutaryl-[acp] methyl ester + CO2 + Acyl-carrier protein (R10115, EC 2.3.1.179). Catalysed by 3-oxoacyl-[acyl-carrier-protein] synthase II: fabF.
(3) 3-Ketoglutaryl-[acp] methyl ester <=> 3-Hydroxyglutaryl-[acp] methyl ester. 3-Ketoglutaryl-[acp] methyl ester + NADPH + H+ <=> 3-Hydroxyglutaryl-[acp] methyl ester + NADP+ (R10116, EC 1.1.1.100). Catalysed by 3-oxoacyl-[acyl-carrier protein] reductase: fabG, MS7_1238.
(4) 3-Hydroxyglutaryl-[acp] methyl ester <=> Enoylglutaryl-[acp] methyl ester. 3-Hydroxyglutaryl-[acp] methyl ester <=> Enoylglutaryl-[acp] methyl ester + H2O (R10117, EC 4.2.1.59). Catalysed by 3-hydroxyacyl-[acyl-carrier-protein] dehydratase: fabZ.
(5) Enoylglutaryl-[acp] methyl ester <=> Glutaryl-[acp] methyl ester. Enoylglutaryl-[acp] methyl ester + NADPH + H+ <=> Glutaryl-[acp] methyl ester + NADP+ (R10118, EC 1.3.1.10). Catalysed by enoyl-[acyl-carrier protein] reductase I: fabI.
(6) Glutaryl-[acp] methyl ester <=> 3-Ketopimeloyl-[acp] methyl ester. Glutaryl-[acp] methyl ester + Malonyl-[acyl-carrier protein] <=> 3-Ketopimeloyl-[acp] methyl ester + CO2 + Acyl-carrier protein (R10119, EC 2.3.1.179). Catalysed by 3-oxoacyl-[acyl-carrier-protein] synthase II: fabF.
(7) 3-Ketopimeloyl-[acp] methyl ester <=> 3-Hydroxypimeloyl-[acp] methyl ester. 3-Ketopimeloyl-[acp] methyl ester + NADPH + H+ <=> 3-Hydroxypimeloyl-[acp] methyl ester + NADP+ (R10120, EC 1.1.1.100). Catalysed by 3-oxoacyl-[acyl-carrier protein] reductase: fabG, MS7_1238.
(8) 3-Hydroxypimeloyl-[acp] methyl ester <=> Enoylpimeloyl-[acp] methyl ester. 3-Hydroxypimeloyl-[acp] methyl ester <=> Enoylpimeloyl-[acp] methyl ester + H2O (R10121, EC 4.2.1.59). Catalysed by 3-hydroxyacyl-[acyl-carrier-protein] dehydratase: fabZ.
(9) Enoylpimeloyl-[acp] methyl ester <=> Pimeloyl-[acyl-carrier protein] methyl ester. Enoylpimeloyl-[acp] methyl ester + NADPH + H+ <=> Pimeloyl-[acyl-carrier protein] methyl ester + NADP+ (R10122, EC 1.3.1.10). Catalysed by enoyl-[acyl-carrier protein] reductase I: fabI.
(10) Pimeloyl-[acyl-carrier protein] methyl ester <=> Pimeloyl-[acyl-carrier protein]. Reaction R09725. No gene is listed for this step.

## Reaction sequence 52 (genes listed for only part of it)
(1) L-Glutamyl-tRNA(Glu) <=> (S)-4-Amino-5-oxopentanoate. Reaction R04109 (hemA), as in step 1 of reaction sequence 12.
(2) (S)-4-Amino-5-oxopentanoate <=> 5-Aminolevulinate. Reaction R02272 (MS7_1675, MS7_1899), as in step 2 of reaction sequence 12.
(3) 5-Aminolevulinate <=> Porphobilinogen. Reaction R00036 (hemB), as in step 3 of reaction sequence 12.
(4) Porphobilinogen <=> Hydroxymethylbilane. Reaction R00084 (hemC), as in step 4 of reaction sequence 12.
(5) Hydroxymethylbilane <=> Uroporphyrinogen III. Reaction R03165 (MS7_1677), as in step 5 of reaction sequence 12.
(6) Uroporphyrinogen III <=> Precorrin 2. 2 S-Adenosyl-L-methionine + Uroporphyrinogen III <=> 2 S-Adenosyl-L-homocysteine + Precorrin 2 (R03194, EC 2.1.1.107). Catalysed by uroporphyrin-III C-methyltransferase: cobA (MS7_2413).
(7) Precorrin 2 <=> Sirohydrochlorin. Precorrin 2 + NAD+ <=> Sirohydrochlorin + NADH + H+ (R03947, EC 1.3.1.76). Catalysed by precorrin-2 dehydrogenase: MS7_2624.
(8) Sirohydrochlorin <=> Siroheme. Reaction R02864. No gene is listed for this step.

## Reaction sequence 53
(1) L-Glutamine <=> Carbamoyl phosphate. 2 ATP + L-Glutamine + HCO3- + H2O <=> 2 ADP + Orthophosphate + L-Glutamate + Carbamoyl phosphate (R00575, EC 6.3.5.5). Catalysed by carbamoyl-phosphate synthase large subunit: carB (MS7_1160); carbamoyl-phosphate synthase small subunit: carA (MS7_1159).
(2) Carbamoyl phosphate <=> N-Carbamoyl-L-aspartate. Carbamoyl phosphate + L-Aspartate <=> Orthophosphate + N-Carbamoyl-L-aspartate (R01397, EC 2.1.3.2). Catalysed by aspartate carbamoyltransferase catalytic subunit: pyrB (MS7_1157).
(3) N-Carbamoyl-L-aspartate <=> (S)-Dihydroorotate. (S)-Dihydroorotate + H2O <=> N-Carbamoyl-L-aspartate (R01993, EC 3.5.2.3). Catalysed by dihydroorotase: pyrC (MS7_1158).
(4) (S)-Dihydroorotate <=> Orotate. (S)-Dihydroorotate + Fumarate <=> Orotate + Succinate (R01867, EC 1.3.98.1). Catalysed by dihydroorotate dehydrogenase (fumarate): pyrD (MS7_2595).
(5) Orotate + 5-Phospho-alpha-D-ribose 1-diphosphate <=> Orotidine 5'-phosphate. Orotidine 5'-phosphate + Diphosphate <=> Orotate + 5-Phospho-alpha-D-ribose 1-diphosphate (R01870, EC 2.4.2.10). Catalysed by orotate phosphoribosyltransferase: pyrE (MS7_1162).
(6) Orotidine 5'-phosphate <=> UMP. Orotidine 5'-phosphate <=> UMP + CO2 (R00965, EC 4.1.1.23). Catalysed by orotidine-5'-phosphate decarboxylase: pyrF (MS7_1161).

## Reaction sequence 54 (genes listed for only part of it)
(1) Acetyl-CoA <=> Acetoacetyl-CoA. 2 Acetyl-CoA <=> CoA + Acetoacetyl-CoA (R00238, EC 2.3.1.16, 2.3.1.9). Catalysed by acetyl-CoA C-acetyltransferase: thlA (MS7_0344), MS7_0565; acetyl-CoA acyltransferase: MS7_0217.
(2) Acetoacetyl-CoA + Acetyl-CoA <=> (S)-3-Hydroxy-3-methylglutaryl-CoA. (S)-3-Hydroxy-3-methylglutaryl-CoA + CoA <=> Acetyl-CoA + H2O + Acetoacetyl-CoA (R01978, EC 2.3.3.10). Catalysed by hydroxymethylglutaryl-CoA synthase: MS7_2551.
(3) (S)-3-Hydroxy-3-methylglutaryl-CoA <=> (R)-Mevalonate. Reaction R02082. No gene is listed for this step.
(4) (R)-Mevalonate <=> (R)-5-Phosphomevalonate. ATP + (R)-Mevalonate <=> ADP + (R)-5-Phosphomevalonate (R02245, EC 2.7.1.36). Catalysed by mevalonate kinase: mvk (MS7_0579).
(5) (R)-5-Phosphomevalonate <=> (R)-5-Diphosphomevalonate. ATP + (R)-5-Phosphomevalonate <=> ADP + (R)-5-Diphosphomevalonate (R03245, EC 2.7.4.2). Catalysed by phosphomevalonate kinase: MS7_0581.
(6) (R)-5-Diphosphomevalonate <=> Isopentenyl diphosphate. ATP + (R)-5-Diphosphomevalonate <=> ADP + Orthophosphate + Isopentenyl diphosphate + CO2 (R01121, EC 4.1.1.33). Catalysed by diphosphomevalonate decarboxylase: mvaD (MS7_0580).
(7) Isopentenyl diphosphate <=> Dimethylallyl diphosphate (R01123, EC 5.3.3.2). Catalysed by isopentenyl-diphosphate Delta-isomerase: fni (MS7_2364).

## Reaction sequence 55 (genes listed for only part of it)
(1) L-Methionine <=> S-Adenosyl-L-methionine. Orthophosphate + Diphosphate + S-Adenosyl-L-methionine <=> ATP + L-Methionine + H2O (R00177, EC 2.5.1.6). Catalysed by S-adenosylmethionine synthetase: metK (MS7_1789).
(2) S-Adenosyl-L-methionine <=> S-Adenosyl-L-homocysteine. Reaction R10404. No gene is listed for this step.
(3) S-Adenosyl-L-homocysteine <=> S-Ribosyl-L-homocysteine. S-Adenosyl-L-homocysteine + H2O <=> S-Ribosyl-L-homocysteine + Adenine (R00194, EC 3.2.2.9). Catalysed by adenosylhomocysteine nucleosidase: mtnN (MS7_1616).
(4) S-Ribosyl-L-homocysteine <=> L-Homocysteine. S-Ribosyl-L-homocysteine <=> (S)-4,5-Dihydroxypentane-2,3-dione + L-Homocysteine (R01291, EC 4.4.1.21). Catalysed by S-ribosylhomocysteine lyase: luxS (MS7_2152).
(5) L-Homocysteine <=> L-Cystathionine. O-Acetyl-L-serine + L-Homocysteine <=> L-Cystathionine + Acetate (R10305, EC 2.5.1.134). Catalysed by cystathionine beta-synthase (O-acetyl-L-serine): mccA (MS7_0433).
(6) L-Cystathionine <=> L-Cysteine. L-Cystathionine + H2O <=> L-Cysteine + Ammonia + 2-Oxobutanoate (R01001, EC 4.4.1.1). Catalysed by cystathionine gamma-lyase / homocysteine desulfhydrase: mccB (MS7_0434).

## Reaction sequence 56 (genes listed for only part of it)
(1) Oxaloacetate + Propanoyl-CoA <=> 2-Methylcitrate. 2-Methylcitrate + CoA <=> Propanoyl-CoA + Oxaloacetate + H2O (R00931, EC 2.3.3.5). Catalysed by 2-methylcitrate synthase: citZ.
(2) 2-Methylcitrate <=> 2-Methyl-trans-aconitate. Reaction R11263. No gene is listed for this step.
(3) 2-Methyl-trans-aconitate <=> (Z)-But-2-ene-1,2,3-tricarboxylate. Reaction R11264. No gene is listed for this step.
(4) (Z)-But-2-ene-1,2,3-tricarboxylate <=> (2S,3R)-3-Hydroxybutane-1,2,3-tricarboxylate. (2S,3R)-3-Hydroxybutane-1,2,3-tricarboxylate <=> (Z)-But-2-ene-1,2,3-tricarboxylate + H2O (R04425, EC 4.2.1.99). Catalysed by aconitate hydratase A / 2-methylisocitrate dehydratase: acnA.
(5) (2S,3R)-3-Hydroxybutane-1,2,3-tricarboxylate <=> Succinate. Reaction R00409. No gene is listed for this step.
(6) Succinate <=> Fumarate. Reaction R02164 (sdhA, MS7_1106, sdhC), as in step 8 of reaction sequence 2.
(7) Fumarate <=> (S)-Malate. Reaction R01082 (fumC), as in step 9 of reaction sequence 2.
(8) (S)-Malate <=> Oxaloacetate. Reaction R00361 (MS7_2383, MS7_2612), as in step 10 of reaction sequence 2.

## Reaction sequence 57 (genes listed for only part of it)
(1) L-Glutamate <=> N-Acetyl-L-glutamate. Acetyl-CoA + L-Glutamate <=> CoA + N-Acetyl-L-glutamate (R00259, EC 2.3.1.1). Catalysed by glutamate N-acetyltransferase / amino-acid N-acetyltransferase: argJ (MS7_0176).
(2) N-Acetyl-L-glutamate <=> N-Acetyl-L-glutamate 5-phosphate. ATP + N-Acetyl-L-glutamate <=> ADP + N-Acetyl-L-glutamate 5-phosphate (R02649, EC 2.7.2.8). Catalysed by acetylglutamate kinase: argB (MS7_0175).
(3) N-Acetyl-L-glutamate 5-phosphate <=> N-Acetyl-L-glutamate 5-semialdehyde. N-Acetyl-L-glutamate 5-semialdehyde + Orthophosphate + NADP+ <=> N-Acetyl-L-glutamate 5-phosphate + NADPH + H+ (R03443, EC 1.2.1.38). Catalysed by N-acetyl-gamma-glutamyl-phosphate reductase: argC (MS7_0177).
(4) N-Acetyl-L-glutamate 5-semialdehyde <=> N-Acetylornithine. Reaction R02283. No gene is listed for this step.
(5) N-Acetylornithine <=> L-Ornithine. N-Acetylornithine + L-Glutamate <=> L-Ornithine + N-Acetyl-L-glutamate (R02282, EC 2.3.1.35). Catalysed by glutamate N-acetyltransferase / amino-acid N-acetyltransferase: argJ.

## Reaction sequence 58
(1) Chorismate <=> Prephenate (R01715, EC 5.4.99.5). Catalysed by chorismate mutase: MS7_1658; 3-deoxy-7-phosphoheptulonate synthase / chorismate mutase: MS7_1743.
(2) Prephenate <=> Phenylpyruvate. Prephenate <=> Phenylpyruvate + H2O + CO2 (R01373, EC 4.2.1.51). Catalysed by prephenate dehydratase: MS7_1950.
(3) Phenylpyruvate <=> L-Phenylalanine. L-Phenylalanine + 2-Oxoglutarate <=> Phenylpyruvate + L-Glutamate (R00694, EC 2.6.1.9). Catalysed by histidinol-phosphate aminotransferase: hisC, MS7_2682.

## Reaction sequence 59
(1) Chorismate <=> Prephenate. Reaction R01715 (MS7_1658, MS7_1743), as in step 1 of reaction sequence 58.
(2) Prephenate <=> 3-(4-Hydroxyphenyl)pyruvate. Prephenate + NAD+ <=> 3-(4-Hydroxyphenyl)pyruvate + CO2 + NADH + H+ (R01728, EC 1.3.1.12). Catalysed by prephenate dehydrogenase: MS7_1322.
(3) 3-(4-Hydroxyphenyl)pyruvate <=> L-Tyrosine. L-Tyrosine + 2-Oxoglutarate <=> 3-(4-Hydroxyphenyl)pyruvate + L-Glutamate (R00734, EC 2.6.1.9). Catalysed by histidinol-phosphate aminotransferase: hisC, MS7_2682.

## Reaction sequence 60 (genes listed for only part of it)
(1) Pyruvate <=> (R)-2-Methylmalate. Reaction R07399. No gene is listed for this step.
(2) (R)-2-Methylmalate <=> 2-Methylmaleate. (R)-2-Methylmalate <=> 2-Methylmaleate + H2O (R03896, EC 4.2.1.35). Catalysed by 3-isopropylmalate/(R)-2-methylmalate dehydratase large subunit: leuC; 3-isopropylmalate/(R)-2-methylmalate dehydratase small subunit: leuD.
(3) 2-Methylmaleate <=> D-erythro-3-Methylmalate. 2-Methylmaleate + H2O <=> D-erythro-3-Methylmalate (R03898, EC 4.2.1.35). Catalysed by 3-isopropylmalate/(R)-2-methylmalate dehydratase large subunit: leuC; 3-isopropylmalate/(R)-2-methylmalate dehydratase small subunit: leuD.
(4) D-erythro-3-Methylmalate <=> 2-Oxobutanoate. 2-Oxobutanoate + CO2 + NADH + H+ <=> D-erythro-3-Methylmalate + NAD+ (R00994, EC 1.1.1.85). Catalysed by 3-isopropylmalate dehydrogenase: leuB.

Name of this pathway: Metabolic pathways - Staphylococcus aureus subsp. aureus 11819-97 (CA-MRSA)
KEGG pathway suz01100
